filtered-Reactions.tbl (DriesClose/Validation-PaRMMoSaHN): gluconeogenesis I
Organism: an organism or community that the file does not name
18 reactions and 11 genes.

1. (S)-malate:NAD+ oxidoreductase (decarboxylating), EC 1.1.1.38
   NAD + L-Malate → CO2 + Pyruvate + NADH  (cytosol)
   Genes: EABAIN_05255
   KEGG R00214; MetaNetX MNXR101446

2. oxaloacetate carboxy-lyase (pyruvate-forming), EC 1.1.1.38
   H+ + Oxaloacetate → CO2 + Pyruvate  (cytosol)
   Genes: EABAIN_03340
   KEGG R00217; MetaNetX MNXR102097

3. 2-phospho-D-glycerate hydro-lyase (phosphoenolpyruvate-forming), EC 4.2.1.11
   2-Phospho-D-glycerate ⇌ H2O + Phosphoenolpyruvate  (cytosol)
   Genes: EABAIN_01580 or EABAIN_03285
   KEGG R00658; MetaNetX MNXR97932

4. D-Fructose-1,6-bisphosphate 1-phosphohydrolase, EC 3.1.3.11
   H2O + D-fructose-1,6-bisphosphate → Phosphate + D-fructose-6-phosphate  (cytosol)
   Genes: EABAIN_01480
   KEGG R00762; MetaNetX MNXR106670

5. D-glucose-6-phosphate aldose-ketose-isomerase, EC 5.3.1.9
   D-glucose-6-phosphate ⇌ D-fructose-6-phosphate  (cytosol)
   Genes: EABAIN_11900
   KEGG R00771; MetaNetX MNXR106678

6. beta-D-Glucose 6-phosphate ketol-isomerase, EC 5.3.1.9
   beta-D-Glucose 6-phosphate ⇌ D-fructose-6-phosphate  (cytosol)
   Genes: EABAIN_11900

7. D-fructose-1,6-bisphosphate D-glyceraldehyde-3-phosphate-lyase (glycerone-phosphate-forming), EC 4.1.2.13, 4.1.2.7
   D-fructose-1,6-bisphosphate ⇌ Glycerone-phosphate + Glyceraldehyde3-phosphate  (cytosol)
   Genes: EABAIN_10665
   KEGG R01068; MetaNetX MNXR99459

8. D-glyceraldehyde-3-phosphate aldose-ketose-isomerase, EC 5.3.1.1
   Glyceraldehyde3-phosphate ⇌ Glycerone-phosphate  (cytosol)
   Genes: EABAIN_06045
   KEGG R01015; MetaNetX MNXR104918

9. Sedoheptulose 1,7-bisphosphate D-glyceraldehyde-3-phosphate-lyase, EC 4.1.2.13, 4.1.2.7
   Sedoheptulose 1,7-bisphosphate ⇌ Glycerone-phosphate + D-Erythrose4-phosphate  (cytosol)
   Genes: EABAIN_10665
   KEGG R01829; MetaNetX MNXR99461

10. D-Fructose 1-phosphate D-glyceraldehyde-3-phosphate-lyase, EC 4.1.2.13, 4.1.2.7
   D-fructose-1-phosphate ⇌ Glycerone-phosphate + D-Glyceraldehyde  (cytosol)
   Genes: EABAIN_10665
   KEGG R02568; MetaNetX MNXR99460

11. beta-D-fructose-1,6-bisphosphate D-glyceraldehyde-3-phosphate-lyase (glycerone-phosphate-forming), EC 4.1.2.13, 4.1.2.7
   1,6-di-O-phosphonato-beta-D-fructofuranose ⇌ Glycerone-phosphate + Glyceraldehyde3-phosphate  (cytosol)
   Genes: EABAIN_10665

12. D-Glyceraldehyde-3-phosphate:NAD+ oxidoreductase(phosphorylating), EC 1.2.1.12
   Phosphate + NAD + Glyceraldehyde3-phosphate ⇌ H+ + NADH + 1,3-Bisphospho-D-glycerate  (cytosol)
   Genes: EABAIN_02735 or EABAIN_12315
   KEGG R01061; MetaNetX MNXR100040

13. ATP:3-phospho-D-glycerate 1-phosphotransferase, EC 2.7.2.3
   ATP + 3-Phosphoglycerate ⇌ ADP + 1,3-Bisphospho-D-glycerate  (cytosol)
   Genes: EABAIN_01415
   KEGG R01512; MetaNetX MNXR102538

14. alpha-D-Glucose 6-phosphate ketol-isomerase, EC 5.3.1.9
   D-glucose-6-phosphate ⇌ beta-D-Glucose 6-phosphate  (cytosol)
   Genes: EABAIN_11900

15. 3-Phospho-D-erythronate hydro-lyase, EC 4.2.1.11
   3-Phospho-D-erythronate ⇌ H2O + Phosphoenol-4-deoxy-3-tetrulosonate  (cytosol)
   Genes: EABAIN_01580 or EABAIN_03285
   KEGG R04206; MetaNetX MNXR108733

16. alpha-D-Glucose 6-phosphate ketol-isomerase, EC 5.3.1.9
   6-O-phosphonato-alpha-D-glucopyranose ⇌ 6-O-phosphonato-beta-D-fructofuranose  (cytosol)
   Genes: EABAIN_11900

17. beta-D-Fructose 1,6-bisphosphate 1-phosphohydrolase, EC 3.1.3.11
   H2O + 1,6-di-O-phosphonato-beta-D-fructofuranose → Phosphate + 6-O-phosphonato-beta-D-fructofuranose  (cytosol)
   Genes: EABAIN_01480

18. Fructose-bisphosphatase, EC 3.1.3.11
   H2O + 1,6-di-O-phosphonato-beta-D-fructofuranose → Phosphate + D-fructose-6-phosphate  (cytosol)
   Genes: EABAIN_01480